Alanine, aspartate and glutamate metabolism in Rhodococcus jostii RHA1
Subsystem of KBase model GCF_000014565.1, a genome-scale metabolic model of Rhodococcus jostii RHA1. It holds 18 reactions and 45 genes.
The model file names no subsystems; reactions are grouped by the subsystem or pathway that their identifiers have in BiGG, VMH, KEGG or MetaCyc, so a group may be only a fragment of its pathway.

1. (S)-1-pyrroline-5-carboxylate:NAD+ oxidoreductase, EC 1.5.1.12
   2 H2O + NAD + 1-Pyrroline-5-carboxylate ⇌ NADH + L-Glutamate + H+  (cytosol)
   Genes: RHA1_RS01735 and RHA1_RS29080

2. L-glutamine:D-fructose-6-phosphate isomerase (deaminating), EC 2.6.1.16
   L-Glutamine + D-fructose-6-phosphate ⇌ L-Glutamate + D-Glucosamine phosphate  (cytosol)
   Genes: RHA1_RS30185

3. L-Glutamate:NAD+ oxidoreductase (deaminating), EC 1.4.1.2, 1.4.1.3, 1.4.1.4
   H2O + NAD + L-Glutamate ⇌ NADH + NH3 + 2-Oxoglutarate + H+  (cytosol)
   Genes: (RHA1_RS16855 and RHA1_RS27360 and RHA1_RS06755 and RHA1_RS21780 and RHA1_RS22660) or (RHA1_RS39215 and RHA1_RS15935)

4. 4-Aminobutanoate:2-oxoglutarate aminotransferase, EC 2.6.1.19
   2-Oxoglutarate + GABA ⇌ L-Glutamate + 4-Oxobutanoate  (cytosol)
   Genes: RHA1_RS27315 and RHA1_RS22150

5. L-Glutamate:ammonia ligase (ADP-forming), EC 6.3.1.2
   ATP + NH3 + L-Glutamate → ADP + Phosphate + L-Glutamine + H+  (cytosol)
   Genes: RHA1_RS05590 and RHA1_RS05640 and RHA1_RS13730

6. L-aspartate:L-glutamine amido-ligase (AMP-forming), EC 6.3.5.4
   H2O + ATP + L-Aspartate + L-Glutamine → PPi + AMP + L-Glutamate + 2 H+ + L-Asparagine  (cytosol)
   Genes: RHA1_RS24500

7. L-Glutamate:NADP+ oxidoreductase (deaminating), EC 1.4.1.3, 1.4.1.4
   H2O + NADP + L-Glutamate ⇌ NADPH + NH3 + 2-Oxoglutarate + H+  (cytosol)
   Genes: RHA1_RS06815 and RHA1_RS15935 and RHA1_RS39215

8. L-Aspartate:2-oxoglutarate aminotransferase, EC 2.6.1.1
   2-Oxoglutarate + L-Aspartate ⇌ L-Glutamate + Oxaloacetate  (cytosol)
   Genes: RHA1_RS23340 and RHA1_RS15945 and RHA1_RS30620

9. L-glutamate 1-carboxy-lyase (4-aminobutanoate-forming), EC 4.1.1.15
   L-Glutamate + H+ → CO2 + GABA  (cytosol)
   Genes: RHA1_RS29400

10. L-Glutamate:NADP+ oxidoreductase (transaminating), EC 1.4.1.13
   NADP + 2 L-Glutamate ⇌ NADPH + 2-Oxoglutarate + L-Glutamine + H+  (cytosol)
   Genes: RHA1_RS18020 and RHA1_RS04845 and RHA1_RS18025 and RHA1_RS08710 and RHA1_RS13715 and RHA1_RS08225 and RHA1_RS45415 and RHA1_RS04840

11. L-Glutamine amidohydrolase, EC 3.5.1.2, 3.5.1.38, 6.3.5.4
   H2O + L-Glutamine → NH3 + L-Glutamate  (cytosol)
   Genes: RHA1_RS33445

12. L-Asparagine amidohydrolase, EC 3.5.1.1, 3.5.1.38
   H2O + L-Asparagine → NH3 + L-Aspartate  (cytosol)
   Genes: RHA1_RS21685 and RHA1_RS15590

13. L-Aspartic acid:oxygen oxidoreductase (deaminating), EC 1.4.3.16, 1.4.3.2
   H2O + O2 + L-Aspartate → NH3 + H2O2 + Oxaloacetate  (cytosol)
   Genes: RHA1_RS04985

14. L-Citrulline:L-aspartate ligase (AMP-forming), EC 6.3.4.5
   ATP + L-Aspartate + Citrulline ⇌ PPi + AMP + 2 H+ + L-Argininosuccinate  (cytosol)
   Genes: RHA1_RS04555

15. 2-(Nomega-L-arginino)succinate arginine-lyase (fumarate-forming), EC 4.3.2.1
   L-Argininosuccinate ⇌ L-Arginine + Fumarate  (cytosol)
   Genes: RHA1_RS04550

16. L-Aspartate ammonia-lyase, EC 3.5.1.38, 4.3.1.1
   L-Aspartate ⇌ NH3 + Fumarate  (cytosol)
   Genes: RHA1_RS22210 and RHA1_RS14335 and RHA1_RS21695

17. Succinate-semialdehyde:NAD+ oxidoreductase, EC 1.2.1.16, 1.2.1.24
   H2O + NAD + 4-Oxobutanoate → NADH + Succinate + 2 H+  (cytosol)
   Genes: RHA1_RS41350 and RHA1_RS03170 and RHA1_RS09710 and RHA1_RS02855

18. L-Alanine:NAD+ oxidoreductase (deaminating), EC 1.4.1.1
   H2O + NAD + L-Alanine ⇌ NADH + NH3 + Pyruvate + H+  (cytosol)
   Genes: RHA1_RS21760 and RHA1_RS17220 and RHA1_RS07260

Genes: RHA1_RS04985, RHA1_RS24500, RHA1_RS04550, RHA1_RS30185, RHA1_RS01735, RHA1_RS29080, RHA1_RS16855, RHA1_RS27360, RHA1_RS06755, RHA1_RS21780, RHA1_RS22660, RHA1_RS39215, RHA1_RS15935, RHA1_RS27315, RHA1_RS22150, RHA1_RS41350, RHA1_RS03170, RHA1_RS09710, RHA1_RS02855, RHA1_RS05590, RHA1_RS05640, RHA1_RS13730, RHA1_RS33445, RHA1_RS06815, RHA1_RS21760, RHA1_RS17220, RHA1_RS07260, RHA1_RS23340, RHA1_RS15945, RHA1_RS30620, RHA1_RS29400, RHA1_RS04555, RHA1_RS18020, RHA1_RS04845, RHA1_RS18025, RHA1_RS08710, RHA1_RS13715, RHA1_RS08225, RHA1_RS45415, RHA1_RS04840, RHA1_RS21685, RHA1_RS15590, RHA1_RS22210, RHA1_RS14335, RHA1_RS21695